Cardiolipin Biosynthesis CL(i-13:0/i-22:0/i-13:0/i-21:0) (SMP0060320, PW061270)

Organism: Homo sapiens
Category: Disease

Summary:
Cardiolipin (CL) is an important component of the inner mitochondrial membrane where it constitutes about 20% of the total lipid composition. It is essential for the optimal function of numerous enzymes that are involved in mitochondrial energy metabolism. (Wikipedia) Cardiolipin biosynthesis occurs mainly in the mitochondria, but there also exists an alternative synthesis route for CDP-diacylglycerol that takes place in the endoplasmic reticulum. This second route may supplement this pathway. All membrane-localized enzymes are coloured dark green in the image. First, dihydroxyacetone phosphate (or glycerone phosphate) from glycolysis is used by the cytosolic enzyme glycerol-3-phosphate dehydrogenase [NAD(+)] to synthesize sn-glycerol 3-phosphate. Second, the mitochondrial outer membrane enzyme glycerol-3-phosphate acyltransferase esterifies an acyl-group to the sn-1 position of sn-glycerol 3-phosphate to form 1-acyl-sn-glycerol 3-phosphate (lysophosphatidic acid or LPA). Third, the enzyme 1-acyl-sn-glycerol-3-phosphate acyltransferase converts LPA into phosphatidic acid (PA or 1,2-diacyl-sn-glycerol 3-phosphate) by esterifying an acyl-group to the sn-2 position of the glycerol backbone. PA is then transferred to the inner mitochondrial membrane to continue cardiolipin synthesis. Fourth, magnesium-dependent phosphatidate cytidylyltransferase catalyzes the conversion of PA into CDP-diacylglycerol. Fifth, CDP-diacylglycerol--glycerol-3-phosphate 3-phosphatidyltransferase synthesizes phosphatidylglycerophosphate (PGP). Sixth, phosphatidylglycerophosphatase and protein-tyrosine phosphatase dephosphorylates PGP to form phosphatidylglycerol (PG). Last, cardiolipin synthase catalyzes the synthesis of cardiolipin by transferring a phosphatidyl group from a second CDP-diacylglycerol to PG. It requires a divalent metal cation cofactor. Newly synthesized cardiolipins undergo remodeling, a process carried out by the enzyme tafazzin. A mutated tafazzin gene disrupts this post-synthetic remodeling and causes Barth syndrome (BTHS), an X-linked human disease (PMID: 16973164). BTHS patients seem to lack acyl specificity and consequently, many potential cardiolipin species can exist (PMID: 16226238).

Steps:
1. NADH + Dihydroxyacetone phosphate + Hydrogen Ion => NAD + Glycerol 3-phosphate; enzyme: Glycerol-3-phosphate dehydrogenase [NAD(+)], cytoplasmic (GPD1)
2. Isotridecanoyl-CoA + Glycerol 3-phosphate => Coenzyme A + LPA(i-13:0/0:0); enzyme: Glycerol-3-phosphate acyltransferase 1, mitochondrial (GPAM)
3. LPA(i-13:0/0:0) + Isodocosanoyl-CoA => Coenzyme A + PA(i-13:0/i-22:0); enzyme: 1-acyl-sn-glycerol-3-phosphate acyltransferase epsilon (AGPAT5)
4. Cytidine triphosphate + PA(i-13:0/i-22:0) => CDP-DG(i-13:0/i-22:0) + Pyrophosphate; enzyme: Phosphatidate cytidylyltransferase 2 (CDS2); EC 2.7.7.41
5. CDP-DG(i-13:0/i-22:0) + Glycerol 3-phosphate => Cytidine monophosphate + PGP(i-13:0/i-22:0); enzyme: CDP-diacylglycerol--glycerol-3-phosphate 3-phosphatidyltransferase, mitochondrial (PGS1); EC 2.7.8.5
6. Water + PGP(i-13:0/i-22:0) => PG(i-13:0/i-22:0) + Phosphate; enzyme: Phosphatidylglycerophosphatase and protein-tyrosine phosphatase 1 (PTPMT1)
7. CDP-DG(i-13:0/i-21:0) + PG(i-13:0/i-22:0) => Cytidine monophosphate + CL(i-13:0/i-22:0/i-13:0/i-21:0); enzyme: Cardiolipin synthase (CRLS1)

Linked pathways:
Glycolysis via Dihydroxyacetone phosphate

Proteins:
Phosphatidate cytidylyltransferase 2 (CDS2, O95674); Cardiolipin synthase (CRLS1, Q9UJA2); CDP-diacylglycerol--glycerol-3-phosphate 3-phosphatidyltransferase, mitochondrial (PGS1, Q32NB8); Glycerol-3-phosphate acyltransferase 1, mitochondrial (GPAM, Q9HCL2); Glycerol-3-phosphate dehydrogenase [NAD(+)], cytoplasmic (GPD1, P21695); Phosphatidylglycerophosphatase and protein-tyrosine phosphatase 1 (PTPMT1, Q8WUK0); 1-acyl-sn-glycerol-3-phosphate acyltransferase epsilon (AGPAT5, Q9NUQ2)

Metabolites:
CDP-DG(i-13:0/i-21:0); CDP-DG(i-13:0/i-22:0); CL(i-13:0/i-22:0/i-13:0/i-21:0); Coenzyme A; Cytidine monophosphate; Cytidine triphosphate; Dihydroxyacetone phosphate; Glycerol 3-phosphate; Hydrogen Ion; Isodocosanoyl-CoA; Isotridecanoyl-CoA; LPA(i-13:0/0:0); NAD; NADH; PA(i-13:0/i-22:0); PG(i-13:0/i-22:0); PGP(i-13:0/i-22:0); Phosphate; Pyrophosphate; Water

References:
PMID 16678169, PMID 21173190, PMID 22409430, PMID 18238778, PMID 16460752, PMID 24549054, PMID 7772607, PMID 14702039, PMID 17974005